BiGGr 562_50211: Pyruvate metabolism
Organism: Escherichia coli (genome 562.50211)
9 reactions and 24 genes.
The model file names no subsystems; reactions are grouped by the subsystem or pathway that their identifiers have in BiGG, VMH, KEGG or MetaCyc, so a group may be only a fragment of its pathway.

reaction | equation | compartment | EC | gene rule | PMID
ACKr: acetate kinase | acetate + ATP(4-) <=> acetyl phosphate(2-) + ADP(3-) | cytosol | 2.7.2.1, 2.7.2.15 | EGPMNBGA_00311 or EGPMNBGA_00868 or EGPMNBGA_04126 | -
PTAr: phosphotransacetylase | acetyl-CoA(4-) + phosphate <=> acetyl phosphate(2-) + coenzyme A(4-) | cytosol | 2.3.1.8 | EGPMNBGA_00310 or EGPMNBGA_00174 | -
ACALD: acetaldehyde dehydrogenase (acetylating) | acetaldehyde + coenzyme A(4-) + NAD(1-) <=> acetyl-CoA(4-) + hydron + NADH(2-) | cytosol | 1.2.1.10 | EGPMNBGA_02338 or EGPMNBGA_01443 | -
ALCD2x: alcohol dehydrogenase (ethanol) | ethanol + NAD(1-) <=> acetaldehyde + hydron + NADH(2-) | cytosol | 1.1.1.1, 1.1.1.71 | EGPMNBGA_01443 or EGPMNBGA_01243 | -
OAADC: oxaloacetate decarboxylase | hydron + oxaloacetate(2-) => CO2 + pyruvate | cytosol | 1.1.1.38, 1.1.1.40, 4.1.1.3 | EGPMNBGA_00867 | -
PFL: pyruvate formate lyase | coenzyme A(4-) + pyruvate => acetyl-CoA(4-) + formate | cytosol | 2.3.1.54 | (EGPMNBGA_01746 and EGPMNBGA_01745) or (EGPMNBGA_01746 and EGPMNBGA_04127) or (EGPMNBGA_03220 and EGPMNBGA_03219) or (EGPMNBGA_01746 and EGPMNBGA_01745 and EGPMNBGA_00057) | -
FHL: Formate-hydrogen lyase | formate + hydron => CO2 + dihydrogen | cytosol | - | EGPMNBGA_03088 and EGPMNBGA_04748 and EGPMNBGA_04747 and EGPMNBGA_04746 and EGPMNBGA_04750 and EGPMNBGA_04749 and EGPMNBGA_04751 | - Closed in the default model.
LDH_D: D-lactate dehydrogenase | (R)-lactate + NAD(1-) <=> hydron + NADH(2-) + pyruvate | cytosol | 1.1.1.28 | EGPMNBGA_01323 | -
ACS: acetyl-CoA synthetase | acetate + ATP(4-) + coenzyme A(4-) => acetyl-CoA(4-) + adenosine 5'-monophosphate(2-) + diphosphate(3-) | cytosol | 6.2.1.1 | EGPMNBGA_03099 | -